Pathway: Glycerophospholipid metabolism - Helicobacter pylori F32
KEGG pathway heq00564
Organism: Helicobacter pylori F32 (Prokaryotes > Bacteria > Campylobacterota > Helicobacter)
Derived from the reference map by orthology, which does not show that the pathway is active here.
Class: Metabolism > Lipid metabolism

[Phosphatidylethanolamine (PE) biosynthesis, PA => PS => PE (module M00093, complete in this genome)]
Step 1: Phosphatidate => CDP-diacylglycerol. CTP + Phosphatidate <=> Diphosphate + CDP-diacylglycerol (R01799, EC 2.7.7.41). Catalysed by phosphatidate cytidylyltransferase: cdsA (HPF32_0224).
Step 2: CDP-diacylglycerol => Phosphatidylserine. CDP-diacylglycerol + L-Serine <=> CMP + Phosphatidylserine (R01800, EC 2.7.8.8). Catalysed by CDP-diacylglycerol---serine O-phosphatidyltransferase: pssA (HPF32_0931).
Step 3: Phosphatidylserine => Phosphatidylethanolamine. Phosphatidylserine <=> Phosphatidylethanolamine + CO2 (R02055, EC 4.1.1.65). Catalysed by phosphatidylserine decarboxylase: psd (HPF32_0044).

[Further reactions]
  1,2-Diacyl-sn-glycerol => Phosphatidate. ATP + 1,2-Diacyl-sn-glycerol <=> ADP + Phosphatidate (R02240, EC 2.7.1.107). Catalysed by diacylglycerol kinase (ATP): dgkA (HPF32_0625).
  Phosphatidylcholine => 1-Acyl-sn-glycero-3-phosphocholine. Phosphatidylcholine + H2O <=> 1-Acyl-sn-glycero-3-phosphocholine + Fatty acid (R01315, EC 3.1.1.4). Catalysed by phospholipase A1/A2: pldA (HPF32_0480).
  Phosphatidylcholine => 2-Acyl-sn-glycero-3-phosphocholine. Phosphatidylcholine + H2O <=> 2-Acyl-sn-glycero-3-phosphocholine + Fatty acid (R01316, EC 3.1.1.32). Catalysed by phospholipase A1/A2: pldA.
  sn-Glycerol 3-phosphate <=> Glycerone phosphate. sn-Glycerol 3-phosphate + NAD+ <=> Glycerone phosphate + NADH + H+ (R00842, EC 1.1.1.94). Catalysed by glycerol-3-phosphate dehydrogenase (NAD(P)+): gpsA (HPF32_0398).
  1-Acyl-sn-glycerol 3-phosphate => Phosphatidate. Phosphatidate + CoA <=> 1-Acyl-sn-glycerol 3-phosphate + Acyl-CoA (R02241, EC 2.3.1.51). Catalysed by 1-acyl-sn-glycerol-3-phosphate acyltransferase: plsC (HPF32_0053).
  sn-Glycerol 3-phosphate <=> Glycerone phosphate. sn-Glycerol 3-phosphate + NADP+ <=> Glycerone phosphate + NADPH + H+ (R00844, EC 1.1.1.94). Catalysed by glycerol-3-phosphate dehydrogenase (NAD(P)+): gpsA.
  sn-Glycerol 3-phosphate => 1-Acyl-sn-glycerol 3-phosphate. Acyl phosphate + sn-Glycerol 3-phosphate <=> 1-Acyl-sn-glycerol 3-phosphate + Orthophosphate (R12241, EC 2.3.1.275). Catalysed by acyl phosphate:glycerol-3-phosphate acyltransferase: HPF32_1398.
  Phosphatidylserine => 2-Acyl-sn-glycero-3-phosphoserine. Phosphatidylserine + H2O <=> 2-Acyl-sn-glycero-3-phosphoserine + Fatty acid (R04034, EC 3.1.1.32). Catalysed by phospholipase A1/A2: pldA.
  Phosphatidylethanolamine => 1-Acyl-sn-glycero-3-phosphoethanolamine. Phosphatidylethanolamine + H2O <=> 1-Acyl-sn-glycero-3-phosphoethanolamine + Fatty acid (R02053, EC 3.1.1.4). Catalysed by phospholipase A1/A2: pldA.
  Phosphatidylethanolamine => 2-Acyl-sn-glycero-3-phosphoethanolamine. Phosphatidylethanolamine + H2O <=> 2-Acyl-sn-glycero-3-phosphoethanolamine + Fatty acid (R02054, EC 3.1.1.32). Catalysed by phospholipase A1/A2: pldA.
  CDP-diacylglycerol => Phosphatidate. CDP-diacylglycerol + H2O <=> CMP + Phosphatidate (R01797, EC 3.6.1.26). Catalysed by CDP-diacylglycerol pyrophosphatase: cdh (HPF32_0837).
  CDP-diacylglycerol => Phosphatidylglycerophosphate. CDP-diacylglycerol + sn-Glycerol 3-phosphate <=> CMP + Phosphatidylglycerophosphate (R01801, EC 2.7.8.5). Catalysed by CDP-diacylglycerol---glycerol-3-phosphate 3-phosphatidyltransferase: pgsA (HPF32_0878).
  Phosphatidylglycerophosphate => Phosphatidylglycerol. Phosphatidylglycerophosphate + H2O <=> Phosphatidylglycerol + Orthophosphate (R02029, EC 3.1.3.27). Catalysed by phosphatidylglycerophosphatase A: pgpA (HPF32_0703).

[Modules complete in this genome]
  Phosphatidylethanolamine (PE) biosynthesis, PA => PS => PE (M00093)
